SRR9274620.asm1 (Gibbons-Lab/2021_microbiome_course_data): Reactions with no subsystem
Organism: an organism or community that the file does not name
39 reactions and 24 genes.

1. Aryl alcohol dehydrogenase (AALDH)
   Nicotinamide adenine dinucleotide - reduced + Phenylacetaldehyde <-> Nicotinamide adenine dinucleotide + Phenylethyl alcohol  (cytosol)

2. Phosphoribosylaminoimidazole carboxylase (AIRCra)
   5-amino-1-(5-phospho-D-ribosyl)imidazole + ATP + CO2 + H2O -> 5-Carboxyamino-1-(5-phospho-D-ribosyl)imidazole + ADP + 2 H+ + Phosphate  (cytosol)
   Genes: k141_37_444

3. Phosphoribosylaminoimidazole carboxymutase (AIRCrb)
   5-Carboxyamino-1-(5-phospho-D-ribosyl)imidazole -> 5-amino-1-(5-phospho-D-ribosyl)imidazole-4-carboxylate  (cytosol)
   Genes: k141_37_445

4. Anthranilate synthase (NH3) (ANSN)
   Chorismate + Ammonia -> Anthranilate + H2O + Pyruvate  (cytosol)
   Genes: k141_32_46 and k141_37_91

5. Pyruvate acetaldehydetransferase (decarboxylating) (ACLSa_1)
   2 H+ + Pyruvate + Thiamine diphosphate -> 2-(alpha-Hydroxyethyl)thiamine diphosphate + CO2  (cytosol)
   Genes: k141_37_732 and k141_37_733

6. 2-aceto-2-hydroxybutanoate synthase (ACHBS2)
   2-(alpha-Hydroxyethyl)thiamine diphosphate + 2-Oxobutanoate -> (S)-2-Aceto-2-hydroxybutanoate + H+ + Thiamine diphosphate  (cytosol)
   Genes: k141_37_732 and k141_37_733

7. PDC
   2-(alpha-Hydroxyethyl)thiamine diphosphate <-> Acetaldehyde + Thiamine diphosphate  (cytosol)

8. Biomass reaction (Growth)
   0.000223 10-Formyltetrahydrofolate + 0.513689 L-Alanine + 0.000223 S-Adenosyl-L-methionine + 0.295792 L-Arginine + 0.241055 L-Asparagine + 0.241055 L-Aspartate + 54.1248 ATP + 0.005205 Calcium + 0.005205 Chloride + 0.000576 Coenzyme A + 0.0001 Co2+ + 0.133508 CTP + 0.000709 Copper + 0.09158 L-Cysteine + 0.026166 DATP + 0.027017 DCTP + 0.027017 DGTP + 0.026166 DTTP + 0.000223 Flavin adenine dinucleotide oxidized + 0.006715 Fe2+ + 0.007808 Iron (Fe3+) + 0.26316 L-Glutamine + 0.26316 L-Glutamate + 0.612638 Glycine + 0.215096 GTP + 48.6015 H2O + 0.094738 L-Histidine + 0.290529 L-Isoleucine + 0.195193 Potassium + 0.450531 L-Leucine + 0.343161 L-Lysine + 0.153686 L-Methionine + 0.008675 Magnesium + 0.000223 5,10-Methylenetetrahydrofolate + 0.000691 Manganese + 0.0001 Menaquinol 8 + 0.001831 Nicotinamide adenine dinucleotide + 0.000447 Nicotinamide adenine dinucleotide phosphate + 0.185265 L-Phenylalanine + 0.221055 L-Proline + 0.000223 Pyridoxal 5'-phosphate + 0.000223 Riboflavin C17H20N4O6 + 0.215792 L-Serine + 0.004338 Sulfate + 0.000223 5,6,7,8-Tetrahydrofolate + 0.000223 Thiamine diphosphate + 0.253687 L-Threonine + 0.056843 L-Tryptophan + 0.137896 L-Tyrosine + 0.1 Undecaprenyl-diphospho-N-acetylmuramoyl-(N-acetylglucosamine)-L-ala-D-glu-meso-2,6-diaminopimeloyl-D-ala-D-ala + 0.144104 UTP + 0.423162 L-Valine + 0.000341 Zinc -> 53.95 ADP + 53.95 H+ + 53.9457 Phosphate + 0.773903 Diphosphate  (cytosol)

9. Acetolactate synthase (ACLSb_1)
   2-(alpha-Hydroxyethyl)thiamine diphosphate + Pyruvate -> (S)-2-Acetolactate + H+ + Thiamine diphosphate  (cytosol)
   Genes: k141_37_732 and k141_37_733

10. L-asparaginase (ASNN_1)
   L-Asparagine + H2O -> L-Aspartate + H+ + Ammonia  (cytosol)
   Genes: k141_34_61

11. CTP synthase (NH3) (CTPS1_2)
   ATP + Ammonia + UTP -> ADP + CTP + H+ + Phosphate  (cytosol)
   Genes: k141_37_173

12. Cysteine lyase (nadph) (CYSLY3)
   L-Cysteine + H+ + Nicotinamide adenine dinucleotide phosphate - reduced -> L-Alanine + Hydrogen sulfide + Nicotinamide adenine dinucleotide phosphate  (cytosol)
   Genes: k141_37_169

13. 1 4 dihydroxy 2 naphthoate octaprenyltransferase (DHNAOT_1)
   1,4-Dihydroxy-2-naphthoate + Nicotinamide adenine dinucleotide + All-trans-Octaprenyl diphosphate -> 2-Demethylmenaquinone 8 + CO2 + Nicotinamide adenine dinucleotide - reduced + Diphosphate  (cytosol)

14. Diaminohydroxyphosphoribosylaminopyrimidine deaminase (DHPPDA_2)
   2 5 Diamino 6 hydroxy 4 5 phosphoribosylamino pyrimidine + H2O -> 5-Amino-6-(5'-phosphoribosylamino)uracil + Ammonia  (cytosol)
   Genes: k141_37_545

15. FGFT
   N2-Formyl-N1-(5-phospho-D-ribosyl)glycinamide + 2 H+ + 5,6,7,8-Tetrahydrofolate -> N1-(5-Phospho-D-ribosyl)glycinamide + H2O + 5,10-Methenyltetrahydrofolate  (cytosol)
   Genes: k141_37_434

16. Glutamine synthetase (GLNS_1)
   ATP + L-Glutamate + Ammonia -> ADP + L-Glutamine + Phosphate  (cytosol)
   Genes: k141_34_399

17. Glutamyl tRNA synthetase (GLUTRS_2)
   ATP + L-Glutamate + TRNA (Glu) -> AMP + L-Glutamyl-tRNA(Glu) + Diphosphate  (cytosol)
   Genes: k141_37_778

18. Glycine oxidase (GOX)
   Glycine + H2O + O2 -> Glyoxylate + Hydrogen peroxide + H+ + Ammonia  (cytosol)
   Genes: k141_32_105

19. Carboxylic acid dissociation (H2CO3D2)
   H+ + Bicarbonate <-> Carbonic acid  (cytosol)
   Genes: none (spontaneous)

20. Histidinol dehydrogenase (HISTDa_1)
   L-Histidinol + Nicotinamide adenine dinucleotide -> 2 H+ + L-Histidinal + Nicotinamide adenine dinucleotide - reduced  (cytosol)
   Genes: k141_34_134

21. Histidinal dehydrogenase (HISTDb_1)
   H2O + L-Histidinal + Nicotinamide adenine dinucleotide -> H+ + L-Histidine + Nicotinamide adenine dinucleotide - reduced  (cytosol)
   Genes: k141_34_134

22. 2C-methyl-D-erythritol 2,4 cyclodiphosphate dehydratase (FRDX) (MECDPDH3_syn)
   2-C-methyl-D-erythritol 2,4-cyclodiphosphate + 2 Reduced ferredoxin + H+ -> 2 Oxidized ferredoxin + 1-hydroxy-2-methyl-2-(E)-butenyl 4-diphosphate + H2O  (cytosol)
   Genes: k141_34_78

23. Metb1 (rev) (METB2)
   O Acetyl L homoserine + L-Cysteine <-> Acetate + L-Cystathionine + H+  (cytosol)
   Genes: k141_37_454

24. Phosphonate hydrogenase (periplasm) (PPTHpp)
   H2O + Phosphonate -> Hydrogen + Phosphate  (periplasm)
   Genes: k141_33_31

25. Prenyl transferase (PREN)
   Farnesyl diphosphate + 4 Isopentenyl diphosphate -> All-trans-Heptaprenyl diphosphate + 4 Diphosphate  (cytosol)
   Genes: k141_34_259

26. L-threonine deaminase (THRD_L_1)
   L-Threonine -> 2-Oxobutanoate + H+ + Ammonia  (cytosol)
   Genes: k141_3_52

27. Tryptophan synthase (TRPS3_1)
   C'-(3-Indolyl)-glycerol 3-phosphate -> Glyceraldehyde 3-phosphate + Indole  (cytosol)
   Genes: k141_37_89 and k141_37_90

28. Tryptophan synthase (TRPS2_1)
   Indole + L-Serine <-> H2O + L-Tryptophan  (cytosol)
   Genes: k141_37_89 and k141_37_90

29. Aromatic amino acid aminotransferase phenylalanine (araphe3)
   Indolepyruvate + L-Phenylalanine <-> Phenylpyruvate + L-Tryptophan  (cytosol)
   Genes: k141_37_708

30. Aromatic amino acid aminotransferase phenylalanine (araphe1)
   4-Methyl-2-oxopentanoate + L-Phenylalanine <-> L-Leucine + Phenylpyruvate  (cytosol)
   Genes: k141_37_708

31. Aromatic amino acid aminotransferase tryptophan (aratry1)
   4-Methyl-2-oxopentanoate + L-Tryptophan <-> Indolepyruvate + L-Leucine  (cytosol)
   Genes: k141_37_708

32. Aromatic amino acid aminotransferase tryptophan (aratry2)
   (S)-3-Methyl-2-oxopentanoate + L-Tryptophan <-> L-Isoleucine + Indolepyruvate  (cytosol)
   Genes: k141_37_708

33. Aromatic amino acid aminotransferase phenylalanine (araphe2)
   (S)-3-Methyl-2-oxopentanoate + L-Phenylalanine <-> L-Isoleucine + Phenylpyruvate  (cytosol)
   Genes: k141_37_708

34. Aromatic amino acid aminotransferase tyrosine (aratyr2)
   (S)-3-Methyl-2-oxopentanoate + L-Tyrosine <-> 3-(4-Hydroxyphenyl)pyruvate + L-Isoleucine  (cytosol)
   Genes: k141_37_708

35. Aromatic amino acid aminotransferase tyrosine (aratyr1)
   4-Methyl-2-oxopentanoate + L-Tyrosine <-> 3-(4-Hydroxyphenyl)pyruvate + L-Leucine  (cytosol)
   Genes: k141_37_708

36. Aromatic amino acid aminotransferase tyrosine (aratyr3)
   Phenylpyruvate + L-Tyrosine <-> 3-(4-Hydroxyphenyl)pyruvate + L-Phenylalanine  (cytosol)
   Genes: k141_37_708

37. Aromatic amino acid aminotransferase tyrosine (aratyr4)
   Indolepyruvate + L-Tyrosine <-> 3-(4-Hydroxyphenyl)pyruvate + L-Tryptophan  (cytosol)
   Genes: k141_37_708

38. L-phenylalanine oxidoreductase (decarboxylating) (PHEOR)
   O2 + L-Phenylalanine -> CO2 + H2O + 2 Phenylacetamide  (cytosol)

39. Amidase (AMID2_1)
   H2O + 2 Phenylacetamide -> H+ + Ammonia + Phenylacetic acid  (cytosol)
   Genes: k141_29_44